Swainston2016 - Reconstruction of human metabolic network (Recon 2.2) (WalhoutLab/eFPA): Fatty acid synthesis
Organism: an organism or community that the file does not name
118 reactions and 17 genes.

- proton + alpha-linolenoyl-CoA + NADH(2-) + dioxygen → 2 water + NAD(1-) + (6Z,9Z,12Z,15Z)-octadecatetraenoyl-CoA(4-) in the cytoplasm. fatty acyl-CoA desaturase (n-C18:2CoA -> n-C18:3CoA) (EC 1.14.19.1), encoded by HGNC:3575. NOTES: for homo sapiens, noted to actually be NADH-cyt b5, using NADH at present NJ
- 5 proton + malonyl-CoA(5-) + 4 NADPH(4-) + dioxygen + (6Z,9Z,12Z,15Z)-octadecatetraenoyl-CoA(4-) → carbon dioxide + coenzyme A(4-) + (8Z,11Z,14Z,17Z)-icosatetraenoyl-CoA(4-) + 3 water + 4 NADP(3-) in the cytoplasm. fatty-acyl-CoA elongation (n-C20:4CoA) (EC 2.3.1.86), encoded by HGNC:14415 or HGNC:14416 or HGNC:15829 or HGNC:21308. NOTES: fatty acid elongation step NJ
- behenoyl-CoA(4-) + water ⇌ coenzyme A(4-) + behenate + proton in the cytoplasm. RE0578 (EC 3.1.2.2), encoded by HGNC:33128 or HGNC:33159 or HGNC:932.
- water + tetracosanoyl-CoA(4-) ⇌ coenzyme A(4-) + proton + lignocerate in the cytoplasm. RE0579 (EC 3.1.2.2), encoded by HGNC:33128 or HGNC:33159 or HGNC:932.
- water + (15Z)-tetracosenoyl-CoA(4-) ⇌ coenzyme A(4-) + proton + (15Z)-tetracosenoate in the cytoplasm. RE3237, no gene assigned.
- 11-cis-eicosenoyl-CoA + water ⇌ gondoic acid + coenzyme A(4-) + proton in the cytoplasm. RE3238, no gene assigned.
- cis-13-docosenoyl-CoA + water ⇌ erucic acid + coenzyme A(4-) in the cytoplasm. RE3239, no gene assigned.
- water + oleoyl-CoA(4-) ⇌ coenzyme A(4-) + proton + oleate in the cytoplasm. RE3245, no gene assigned. NOTES: IT - fixed proton
- (8Z,11Z,14Z,17Z)-icosatetraenoyl-CoA(4-) + proton + NADH(2-) + dioxygen → 2 water + NAD(1-) + (5Z,8Z,11Z,14Z,17Z)-icosapentaenoyl-CoA(4-) in the cytoplasm. fatty acyl-CoA desaturase (n-C20:4CoA -> n-C20:5CoA) (EC 1.14.19.1), encoded by HGNC:3574. NOTES: for homo sapiens, noted to actually be NADH-cyt b5, using NADH at present NJ
- 5 proton + malonyl-CoA(5-) + 4 NADPH(4-) + dioxygen + (5Z,8Z,11Z,14Z,17Z)-icosapentaenoyl-CoA(4-) → (7Z,10Z,13Z,16Z,19Z)-docosapentaenoyl-CoA(4-) + carbon dioxide + coenzyme A(4-) + 3 water + 4 NADP(3-) in the cytoplasm. fatty-acyl-CoA elongation (n-C20:5CoA) (EC 2.3.1.86), encoded by HGNC:14415 or HGNC:14416 or HGNC:15829 or HGNC:21308. NOTES: fatty acid elongation step NJ
- Butyryl-[acp] + NADP(3-) ⇌ But-2-enoyl-ACP + proton + NADPH(4-) in the cytoplasm. Butyryl-[acyl-carrier protein]:malonyl-CoA C-acyltransferase(decarboxylating, oxoacyl- and enoyl-reducing and thioester-hydrolysing) Fatty acid biosynthesis EC:2.1.3.85, encoded by HGNC:3594.
- (R)-3-Hydroxybutanoyl-ACP ⇌ But-2-enoyl-ACP + water in the cytoplasm. (3R)-3-Hydroxybutanoyl-[acyl-carrier-protein] hydro-lyase Fatty acid biosynthesis EC:2.3.1.85, encoded by HGNC:3594.
- 5 proton + gamma-linolenoyl-CoA(4-) + malonyl-CoA(5-) + 4 NADPH(4-) + dioxygen → carbon dioxide + coenzyme A(4-) + all-cis-icosa-8,11,14-trienoyl-CoA + 3 water + 4 NADP(3-) in the cytoplasm. fatty-acyl-CoA elongation (n-C18:3CoA) (EC 2.3.1.86), encoded by HGNC:14415 or HGNC:14416 or HGNC:15829 or HGNC:21308. NOTES: fatty acid elongation step NJ
- all-cis-icosa-8,11,14-trienoyl-CoA + proton + NADH(2-) + dioxygen → arachidonoyl-CoA(4-) + 2 water + NAD(1-) in the cytoplasm. fatty acyl-CoA desaturase (n-C20:3CoA -> n-C20:4CoA) (EC 1.14.19.1), encoded by HGNC:3574. NOTES: for homo sapiens, noted to actually be NADH-cyt b5, using NADH at present NJ
- arachidonoyl-CoA(4-) + 5 proton + malonyl-CoA(5-) + 4 NADPH(4-) + dioxygen → (7Z,10Z,13Z,16Z)-docosatetraenoyl-CoA(4-) + carbon dioxide + coenzyme A(4-) + 3 water + 4 NADP(3-) in the cytoplasm. fatty-acyl-CoA elongation (n-C20:4CoA) (EC 2.3.1.86), encoded by HGNC:14415 or HGNC:14416 or HGNC:15829 or HGNC:21308. NOTES: fatty acid elongation step NJ
- (R)-3-Hydroxybutanoyl-ACP + NADP(3-) ⇌ Acetoacetyl-ACP + proton + NADPH(4-) in the cytoplasm. (3R)-3-Hydroxybutanoyl-[acyl-carrier protein]:NADP+ oxidoreductase Fatty acid biosynthesis EC:2.3.1.85, encoded by HGNC:3594.
- acetyl-[acyl-carrier protein] + carboxyacetyl-[acyl-carrier protein] ⇌ acyl-carrier protein + Acetoacetyl-ACP + carbon dioxide in the cytoplasm. Acyl-[acyl-carrier-protein]:malonyl-[acyl-carrier-protein] C-acyltransferase (decarboxylating) Fatty acid biosynthesis EC:2.3.1.85, encoded by HGNC:3594.
- Dodecanoyl-[acyl-carrier protein] + carboxyacetyl-[acyl-carrier protein] ⇌ acyl-carrier protein + 3-Oxotetradecanoyl-ACP + carbon dioxide in the cytoplasm. dodecanoyl-[acyl-carrier-protein]:malonyl-[acyl-carrier-protein] C-acyltransferase (decarboxylating) Fatty acid biosynthesis EC:2.3.1.85, encoded by HGNC:3594.
- Butyryl-[acp] + carboxyacetyl-[acyl-carrier protein] ⇌ acyl-carrier protein + 3-Oxohexanoyl-ACP + carbon dioxide in the cytoplasm. butyryl-[acyl-carrier protein]:malonyl-[acyl-carrier-protein] C-acyltransferase (decarboxylating) Fatty acid biosynthesis EC:2.3.1.85, encoded by HGNC:3594.
- Hexanoyl-[acp] + carboxyacetyl-[acyl-carrier protein] ⇌ acyl-carrier protein + 3-Oxooctanoyl-ACP + carbon dioxide in the cytoplasm. hexanoyl-[acyl-carrier protein]:malonyl-[acyl-carrier-protein] C-acyltransferase (decarboxylating) Fatty acid biosynthesis EC:2.3.1.85, encoded by HGNC:3594.
- octanoyl-[acyl-carrier protein] + carboxyacetyl-[acyl-carrier protein] ⇌ acyl-carrier protein + 3-Oxodecanoyl-ACP + carbon dioxide in the cytoplasm. Octanoyl-[acyl-carrier protein]:malonyl-[acyl-carrier-protein] C-acyltransferase (decarboxylating) Fatty acid biosynthesis EC:2.3.1.85, encoded by HGNC:3594.
- decanoyl-[acyl-carrier protein] + carboxyacetyl-[acyl-carrier protein] ⇌ acyl-carrier protein + 3-Oxododecanoyl-ACP + carbon dioxide in the cytoplasm. Decanoyl-[acyl-carrier protein]:malonyl-[acyl-carrier-protein] C-acyltransferase (decarboxylating) Fatty acid biosynthesis EC:2.3.1.85, encoded by HGNC:3594.
- carboxyacetyl-[acyl-carrier protein] + myristoyl-[acyl-carrier protein] ⇌ acyl-carrier protein + 3-Oxohexadecanoyl-ACP + carbon dioxide in the cytoplasm. Tetradecanoyl-[acyl-carrier protein]:malonyl-[acyl-carrier-protein] C-acyltransferase (decarboxylating) Fatty acid biosynthesis EC:2.3.1.85, encoded by HGNC:3594.
- carboxyacetyl-[acyl-carrier protein] + palmitoyl-[acyl-carrier protein] ⇌ acyl-carrier protein + 3-Oxostearoyl-ACP + carbon dioxide in the cytoplasm. 3-oxoacyl-ACP synthase, mitochondrial  Polyunsaturated fatty acid biosynthesis EC:2.3.1.85, encoded by HGNC:26063.
- (R)-3-Hydroxypalmitoyl-ACP + NADP(3-) ⇌ 3-Oxohexadecanoyl-ACP + proton + NADPH(4-) in the cytoplasm. (3R)-3-Hydroxypalmitoyl-[acyl-carrier-protein]:NADP+ oxidoreductase Fatty acid biosynthesis EC:2.3.1.85, encoded by HGNC:3594.
- 3 proton + malonyl-CoA(5-) + 2 NADPH(4-) + octanoyl-CoA(4-) → carbon dioxide + coenzyme A(4-) + decanoyl-CoA(4-) + water + 2 NADP(3-) in the cytoplasm. fatty acyl-CoA synthase (n-C10:0CoA) (EC 2.3.1.86), encoded by (HGNC:14416 and HGNC:15829 and HGNC:21308 and HGNC:3594) or HGNC:3594.
- decanoyl-CoA(4-) + 3 proton + malonyl-CoA(5-) + 2 NADPH(4-) → carbon dioxide + coenzyme A(4-) + lauroyl-CoA(4-) + water + 2 NADP(3-) in the cytoplasm. fatty-acyl-CoA synthase (n-C12:0CoA) (EC 2.3.1.86), encoded by (HGNC:14416 and HGNC:15829 and HGNC:21308 and HGNC:3594) or HGNC:3594.
- lauroyl-CoA(4-) + 3 proton + malonyl-CoA(5-) + 2 NADPH(4-) → carbon dioxide + coenzyme A(4-) + water + 2 NADP(3-) + myristoyl-CoA(4-) in the cytoplasm. fatty-acyl-CoA synthase (n-C14:0CoA) (EC 2.3.1.86), encoded by (HGNC:14416 and HGNC:15829 and HGNC:21308 and HGNC:3594) or HGNC:3594.
- (R)-3-Hydroxydecanoyl-ACP + NADP(3-) ⇌ 3-Oxodecanoyl-ACP + proton + NADPH(4-) in the cytoplasm. (3R)-3-Hydroxydecanoyl-[acyl-carrier-protein]:NADP+ oxidoreductase Fatty acid biosynthesis EC:2.3.1.85, encoded by HGNC:3594.
- 3 proton + malonyl-CoA(5-) + 2 NADPH(4-) + myristoyl-CoA(4-) → carbon dioxide + coenzyme A(4-) + water + 2 NADP(3-) + palmitoyl-CoA(4-) in the cytoplasm. fatty-acyl-CoA synthase (n-C16:0CoA) (EC 2.3.1.86), encoded by (HGNC:14416 and HGNC:15829 and HGNC:21308 and HGNC:3594) or HGNC:3594.
- (R)-3-Hydroxyoctanoyl-ACP + NADP(3-) ⇌ 3-Oxooctanoyl-ACP + proton + NADPH(4-) in the cytoplasm. (3R)-3-Hydroxyoctanoyl-[acyl-carrier-protein]:NADP+ oxidoreductase Fatty acid biosynthesis EC:2.3.1.85, encoded by HGNC:3594.
- 3 proton + malonyl-CoA(5-) + 2 NADPH(4-) + palmitoyl-CoA(4-) → carbon dioxide + coenzyme A(4-) + water + 2 NADP(3-) + stearoyl-CoA(4-) in the cytoplasm. fatty-acyl-CoA synthase (n-C18:0CoA) (EC 2.3.1.86), encoded by (HGNC:14416 and HGNC:15829 and HGNC:21308 and HGNC:3594) or HGNC:3594.
- Dodecanoyl-[acyl-carrier protein] + NADP(3-) ⇌ (2E)-Dodecenoyl-ACP + proton + NADPH(4-) in the cytoplasm. Dodecanoyl-[acyl-carrier protein]: malonyl-CoA C-acyltransferase(decarboxylating, oxoacyl- and enoyl-reducing and thioester-hydrolysing) Fatty acid biosynthesis EC:2.3.1.85, encoded by HGNC:3594.
- D-3-Hydroxydodecanoyl-ACP ⇌ (2E)-Dodecenoyl-ACP + water in the cytoplasm. (3R)-3-Hydroxybutanoyl-[acyl-carrier-protein] hydro-lyase Fatty acid biosynthesis EC:2.3.1.85, encoded by HGNC:3594.
- acetyl-CoA(4-) + 9 proton + 3 malonyl-CoA(5-) + 6 NADPH(4-) → 3 carbon dioxide + 3 coenzyme A(4-) + 3 water + 6 NADP(3-) + octanoyl-CoA(4-) in the cytoplasm. fatty acyl-CoA synthase (n-C8:0CoA), lumped reaction (EC 2.3.1.86), encoded by HGNC:3594.
- D-3-Hydroxyhexanoyl-ACP + NADP(3-) ⇌ 3-Oxohexanoyl-ACP + proton + NADPH(4-) in the cytoplasm. (3R)-3-Hydroxyhexanoyl-[acyl-carrier-protein]:NADP+ oxidoreductase Fatty acid biosynthesis EC:2.3.1.85, encoded by HGNC:3594.
- Hexanoyl-[acp] + NADP(3-) ⇌ (2E)-Hexenoyl-ACP + proton + NADPH(4-) in the cytoplasm. Hexanoyl-[acyl-carrier protein]:oxoacyl- and enoyl-reducing and thioester-hydrolysing) Fatty acid biosynthesis EC:2.3.1.85, encoded by HGNC:3594.
- D-3-Hydroxyhexanoyl-ACP ⇌ (2E)-Hexenoyl-ACP + water in the cytoplasm. (3R)-3-Hydroxybutanoyl-[acyl-carrier-protein] hydro-lyase Fatty acid biosynthesis EC:2.3.1.85, encoded by HGNC:3594.
- octanoyl-[acyl-carrier protein] + NADP(3-) ⇌ (2E)-Octenoyl-ACP + proton + NADPH(4-) in the cytoplasm. Octanoyl-[acyl-carrier protein]:malonyl-CoA C-acyltransferase(decarboxylating, oxoacyl- and enoyl-reducing and thioester-hydrolysing) Fatty acid biosynthesis EC:2.3.1.85, encoded by HGNC:3594.
- (R)-3-Hydroxyoctanoyl-ACP ⇌ (2E)-Octenoyl-ACP + water in the cytoplasm. (3R)-3-Hydroxybutanoyl-[acyl-carrier-protein] hydro-lyase; (3R)-3-Hydroxyoctanoyl-[acyl-carrier-protein] hydro-lyase Fatty acid biosynthesis EC:2.3.1.85, encoded by HGNC:3594.
- decanoyl-[acyl-carrier protein] + NADP(3-) ⇌ (2E)-Decenoyl-ACP + proton + NADPH(4-) in the cytoplasm. Decanoyl-[acyl-carrier protein]:malonyl-CoA C-acyltransferase(decarboxylating, oxoacyl- and enoyl-reducing and thioester-hydrolysing) Fatty acid biosynthesis EC:2.3.1.85, encoded by HGNC:3594.
- (R)-3-Hydroxydecanoyl-ACP ⇌ (2E)-Decenoyl-ACP + water in the cytoplasm. (3R)-3-Hydroxybutanoyl-[acyl-carrier-protein] hydro-lyase Fatty acid biosynthesis EC:2.3.1.85, encoded by HGNC:3594.
- D-3-Hydroxydodecanoyl-ACP + NADP(3-) ⇌ 3-Oxododecanoyl-ACP + proton + NADPH(4-) in the cytoplasm. (3R)-3-Hydroxydodecanoyl-[acyl-carrier-protein]:NADP+ oxidoreductase Fatty acid biosynthesis EC:2.3.1.85, encoded by HGNC:3594.
- NADP(3-) + palmitoyl-[acyl-carrier protein] ⇌ proton + trans-Hexadec-2-enoyl-[acp] + NADPH(4-) in the cytoplasm. Hexadecanoyl-[acyl-carrier protein:malonyl-CoA C-acyltransferase(decarboxylating, oxoacyl- and enoyl-reducing and thioester-hydrolysing) Fatty acid biosynthesis EC:2.3.1.85, encoded by HGNC:3594.
- (R)-3-Hydroxypalmitoyl-ACP ⇌ water + trans-Hexadec-2-enoyl-[acp] in the cytoplasm. (3R)-3-Hydroxypalmitoyl-[acyl-carrier-protein] hydro-lyase Fatty acid biosynthesis EC:2.3.1.85, encoded by HGNC:3594.
- (2E)-Octadecenoyl-ACP + proton + NADPH(4-) ⇌ NADP(3-) + Octadecanoyl-[acyl-carrier protein] in the cytoplasm. fatty acid synthase  Polyunsaturated fatty acid biosynthesis EC:2.3.1.85, encoded by HGNC:3594.
- 3-oxoicosanoyl-CoA + proton + NADPH(4-) ⇌ 3-hydroxyicosanoyl-CoA + NADP(3-) in the cytoplasm. RE0566, no gene assigned.
- 3-hydroxyicosanoyl-CoA ⇌ trans-eicos-2-enoyl-CoA + water in the cytoplasm. RE0567, no gene assigned.
- trans-eicos-2-enoyl-CoA + proton + NADPH(4-) ⇌ icosanoyl-CoA + NADP(3-) in the cytoplasm. RE0568, no gene assigned.
- icosanoyl-CoA + proton + malonyl-CoA(5-) → 3-oxodocosanoyl-CoA + carbon dioxide + coenzyme A(4-) in the cytoplasm. RE0569, encoded by HGNC:14415 or HGNC:14416 or HGNC:15829 or HGNC:21308.
- 3-oxodocosanoyl-CoA + proton + NADPH(4-) ⇌ 3-hydroxydocosanoyl-CoA + NADP(3-) in the cytoplasm. RE0570 (EC 1.1.1.330), no gene assigned.
- 3-hydroxydocosanoyl-CoA ⇌ trans-docos-2-enoyl-CoA + water in the cytoplasm. RE0571 (EC 4.2.1.134), no gene assigned.
- 3-oxotetracosanoyl-CoA + proton + NADPH(4-) ⇌ 3-hydroxytetracosanoyl-CoA + NADP(3-) in the cytoplasm. RE0574 (EC 1.1.1.330), no gene assigned.
- 3-hydroxytetracosanoyl-CoA ⇌ trans-tetracos-2-enoyl-CoA + water in the cytoplasm. RE0575, no gene assigned.
- trans-tetracos-2-enoyl-CoA + proton + NADPH(4-) ⇌ tetracosanoyl-CoA(4-) + NADP(3-) in the cytoplasm. RE0576, no gene assigned.
- 3-oxooctadecanoyl-CoA + proton + NADPH(4-) ⇌ 3-hydroxyoctadecanoyl-CoA + NADP(3-) in the cytoplasm. RE0581 (EC 1.1.1.211, 1.1.1.330), no gene assigned.
- 3-oxo-11-cis-eicosenoyl-CoA + proton + NADPH(4-) ⇌ 3(S)-hydroxy-11-cis-eicosenoyl-CoA + NADP(3-) in the cytoplasm. RE3227, no gene assigned.
- 3(S)-hydroxy-11-cis-eicosenoyl-CoA ⇌ trans,cis-2,11-eicosadienoyl-CoA + water in the cytoplasm. RE3228, no gene assigned.
- trans,cis-2,11-eicosadienoyl-CoA + proton + NADPH(4-) ⇌ 11-cis-eicosenoyl-CoA + NADP(3-) in the cytoplasm. RE3229, no gene assigned.
- 11-cis-eicosenoyl-CoA + proton + malonyl-CoA(5-) → 3-oxo-13cis-docosenoyl-CoA + carbon dioxide + coenzyme A(4-) in the cytoplasm. RE3225, encoded by HGNC:14415 or HGNC:14416 or HGNC:15829 or HGNC:21308.
- 3-oxo-13cis-docosenoyl-CoA + proton + NADPH(4-) ⇌ 3(S)-hydroxy-13cis-docosenoyl-CoA + NADP(3-) in the cytoplasm. RE3230, no gene assigned.
- 3(S)-hydroxy-13cis-docosenoyl-CoA ⇌ trans,cis-2,13-docosadienoyl-CoA + water in the cytoplasm. RE3231, no gene assigned.
- trans,cis-2,13-docosadienoyl-CoA + proton + NADPH(4-) ⇌ cis-13-docosenoyl-CoA + NADP(3-) in the cytoplasm. RE3232, no gene assigned.
- cis-13-docosenoyl-CoA + proton + malonyl-CoA(5-) → 3-oxo-cis-15-tetracosaenoyl-CoA + carbon dioxide + coenzyme A(4-) in the cytoplasm. RE3226, encoded by HGNC:14415 or HGNC:14416 or HGNC:15829 or HGNC:21308.
- 3-oxo-cis-15-tetracosaenoyl-CoA + proton + NADPH(4-) ⇌ 3(S)-hydroxy-cis-15-tetracosaenoyl-CoA + NADP(3-) in the cytoplasm. RE3234, no gene assigned.
- 3(S)-hydroxy-cis-15-tetracosaenoyl-CoA ⇌ trans,cis-2,15-tetracosadienoyl-CoA + water in the cytoplasm. RE3235, no gene assigned.
- trans,cis-2,15-tetracosadienoyl-CoA + proton + NADPH(4-) ⇌ NADP(3-) + (15Z)-tetracosenoyl-CoA(4-) in the cytoplasm. RE3236, no gene assigned.
- 3-oxo-cis-9-octadecenoyl-CoA + proton + NADPH(4-) ⇌ 3(S)-hydroxy-cis-9-octadecenoyl-CoA + NADP(3-) in the cytoplasm. RE3242, no gene assigned.
- 3(S)-hydroxy-cis-9-octadecenoyl-CoA ⇌ trans,cis-2,9-octadecadienoyl-CoA + water in the cytoplasm. RE3243, no gene assigned.
- trans,cis-2,9-octadecadienoyl-CoA + proton + NADPH(4-) ⇌ NADP(3-) + oleoyl-CoA(4-) in the cytoplasm. RE3244, no gene assigned. NOTES: IT - fixed proton
- proton + NADH(2-) + dioxygen + oleoyl-CoA(4-) → 2 water + linoelaidyl coenzyme A + NAD(1-) in the cytoplasm. fatty acyl-CoA desaturase (n-C18:1CoA -> n-C18:2CoA) (EC 1.14.99.25), encoded by HGNC:3575. NOTES: for homo sapiens, noted to actually be NADH-cyt b5, using NADH at present NJ
- proton + malonyl-CoA(5-) + oleoyl-CoA(4-) → 3-oxo-11-cis-eicosenoyl-CoA + carbon dioxide + coenzyme A(4-) in the cytoplasm. RE3224, encoded by HGNC:14415 or HGNC:14416 or HGNC:15829 or HGNC:21308.
- proton + NADPH(4-) + trans-2-octadecenoyl-CoA → NADP(3-) + stearoyl-CoA(4-) in the cytoplasm. RE0583, no gene assigned.
- proton + NADH(2-) + dioxygen + stearoyl-CoA(4-) → 2 water + NAD(1-) + oleoyl-CoA(4-) in the cytoplasm. stearoyl-CoA desaturase (n-C18:0CoA -> n-C18:1CoA) (EC 1.14.19.1), encoded by HGNC:10571. NOTES: for homo sapiens, noted to actually be NADH-cyt b5, using NADH at present NJ
- proton + NADH(2-) + dioxygen + stearoyl-CoA(4-) → 2 water + NAD(1-) + (11E)-octadecenoyl-CoA(4-) in the cytoplasm. stearoyl-CoA desaturase (n-C18:0CoA -> n-C18:1CoA) (EC 1.14.19.1), encoded by HGNC:10571. NOTES: for homo sapiens, noted to actually be NADH-cyt b5, using NADH at present NJ
- proton + NADH(2-) + dioxygen + (11E)-octadecenoyl-CoA(4-) → 2 water + linoelaidyl coenzyme A + NAD(1-) in the cytoplasm. fatty acyl-CoA desaturase (n-C18:1CoA -> n-C18:2CoA) (EC 1.14.19.1), encoded by HGNC:3575. NOTES: for homo sapiens, noted to actually be NADH-cyt b5, using NADH at present NJ
- proton + NADH(2-) + dioxygen + stearoyl-CoA(4-) → 2 water + NAD(1-) + trans-2-octadecenoyl-CoA in the cytoplasm. stearoyl-CoA desaturase (n-C18:0CoA -> n-C18:1CoA) (EC 1.14.19.1), encoded by HGNC:10571. NOTES: for homo sapiens, noted to actually be NADH-cyt b5, using NADH at present NJ
- proton + NADH(2-) + dioxygen + trans-2-octadecenoyl-CoA → 2 water + linoelaidyl coenzyme A + NAD(1-) in the cytoplasm. fatty acyl-CoA desaturase (n-C18:1CoA -> n-C18:2CoA) (EC 1.14.99.25), encoded by HGNC:3575. NOTES: for homo sapiens, noted to actually be NADH-cyt b5, using NADH at present NJ
- proton + malonyl-CoA(5-) + stearoyl-CoA(4-) → 3-oxoicosanoyl-CoA + carbon dioxide + coenzyme A(4-) in the cytoplasm. RE0565 (EC 2.3.1.199), encoded by HGNC:14415 or HGNC:14416 or HGNC:15829 or HGNC:21308.
- proton + NADH(2-) + dioxygen + palmitoyl-CoA(4-) → 2 water + (E)-hexadec-2-enoyl-CoA(4-) + NAD(1-) in the cytoplasm. palmitoyl-CoA desaturase (n-C16:0CoA -> n-C16:1CoA) (EC 1.14.19.1), encoded by HGNC:10571. NOTES: for homo sapiens, noted to actually be NADH-cyt b5, using NADH at present NJ
- proton + linoleoyl-CoA + NADH(2-) + dioxygen → 2 water + gamma-linolenoyl-CoA(4-) + NAD(1-) in the cytoplasm. fatty acyl-CoA desaturase (n-C18:2CoA -> n-C18:3CoA) (EC 1.14.99.25), encoded by HGNC:3574 or HGNC:3575. NOTES: for homo sapiens, noted to actually be NADH-cyt b5, using NADH at present NJ
- (7Z,10Z,13Z,16Z)-docosatetraenoyl-CoA(4-) + proton + NADH(2-) + dioxygen → docosa-4,7,10,13,16-pentaenoyl coenzyme A + 2 water + NAD(1-) in the peroxisome. fatty acyl-CoA desaturase (n-C22:4CoA -> n-C22:5CoA) (EC 1.14.19.1), no gene assigned.
- (7Z,10Z,13Z,16Z,19Z)-docosapentaenoyl-CoA(4-) + proton + NADH(2-) + dioxygen → docosahexaenoyl-CoA(4-) + 2 water + NAD(1-) in the peroxisome. fatty acyl-CoA desaturase (n-C22:5CoA -> n-C22:6CoA) (EC 1.14.19.1), no gene assigned.
- proton + NADH(2-) + dioxygen + (6Z,9Z,12Z,15Z,18Z)-tetracosapentaenoyl-CoA → 2 water + NAD(1-) + (6Z,9Z,12Z,15Z,18Z,21Z)-tetracosahexaenoyl-CoA(4-) in the cytoplasm. fatty acyl-CoA desaturase (n-C24:5CoA -> n-C24:6CoA) (EC 1.14.99.25), encoded by HGNC:3575. NOTES: for homo sapiens, noted to actually be NADH-cyt b5, using NADH at present NJ
- 3-Hydroxystearoyl-ACP ⇌ (2E)-Octadecenoyl-ACP + water in the cytoplasm. fatty acid synthase  Polyunsaturated fatty acid biosynthesis EC:2.3.1.85, encoded by HGNC:3594.
- water + stearoyl-CoA(4-) ⇌ coenzyme A(4-) + proton + stearate in the mitochondrion. RE0344 (EC 3.1.2.2), encoded by HGNC:18431 or HGNC:24157.
- icosanoyl-CoA + water ⇌ arachidate + coenzyme A(4-) + proton in the mitochondrion. RE0577 (EC 3.1.2.2), encoded by HGNC:18431 or HGNC:24157.
- behenoyl-CoA(4-) + water ⇌ behenate + coenzyme A(4-) + proton in the mitochondrion. RE0578 (EC 3.1.2.2), encoded by HGNC:18431 or HGNC:24157.
- water + tetracosanoyl-CoA(4-) ⇌ coenzyme A(4-) + proton + lignocerate in the mitochondrion. RE0579 (EC 3.1.2.2), encoded by HGNC:18431 or HGNC:24157.
- water + stearoyl-CoA(4-) ⇌ coenzyme A(4-) + proton + stearate in the peroxisome. RE0344 (EC 3.1.2.2), encoded by HGNC:15919 or HGNC:19748 or HGNC:932. NOTES: IT - fixed proton
- icosanoyl-CoA + water ⇌ arachidate + coenzyme A(4-) + proton in the peroxisome. RE0577 (EC 3.1.2.2), encoded by HGNC:15919 or HGNC:19748 or HGNC:932. NOTES: IT - fixed proton
- behenoyl-CoA(4-) + water ⇌ behenate + coenzyme A(4-) + proton in the peroxisome. RE0578 (EC 3.1.2.2), encoded by HGNC:15919 or HGNC:19748 or HGNC:932. NOTES: IT - fixed proton
- water + tetracosanoyl-CoA(4-) ⇌ coenzyme A(4-) + proton + lignocerate in the peroxisome. RE0579 (EC 3.1.2.2), encoded by HGNC:15919 or HGNC:19748 or HGNC:932. NOTES: IT - fixed proton
- icosanoyl-CoA + proton + malonyl-CoA(5-) → 3-oxodocosanoyl-CoA + carbon dioxide + coenzyme A(4-) in the extracellular space. RE0569, no gene assigned.
- trans-docos-2-enoyl-CoA + proton + NADPH(4-) ⇌ behenoyl-CoA(4-) + NADP(3-) in the nucleus. RE0572 (EC 1.3.1.93), no gene assigned.
- behenoyl-CoA(4-) + proton + malonyl-CoA(5-) → 3-oxotetracosanoyl-CoA + carbon dioxide + coenzyme A(4-) in the nucleus. RE0573 (EC 2.3.1.199), no gene assigned.
- proton + malonyl-CoA(5-) + palmitoyl-CoA(4-) → 3-oxooctadecanoyl-CoA + carbon dioxide + coenzyme A(4-) in the lysosome. RE0580 (EC 2.3.1.199), no gene assigned.
- proton + malonyl-CoA(5-) + palmitoyl-CoA(4-) → 3-oxooctadecanoyl-CoA + carbon dioxide + coenzyme A(4-) in the endoplasmic reticulum. RE0580 (EC 2.3.1.199), no gene assigned. NOTES: IT - corrected h[r]
- 3-oxooctadecanoyl-CoA + proton + NADPH(4-) ⇌ 3-hydroxyoctadecanoyl-CoA + NADP(3-) in the endoplasmic reticulum. RE0581 (EC 1.1.1.211, 1.1.1.330), encoded by HGNC:14418.
- 3-oxo-11-cis-eicosenoyl-CoA + proton + NADPH(4-) ⇌ 3(S)-hydroxy-11-cis-eicosenoyl-CoA + NADP(3-) in the endoplasmic reticulum. RE3227, no gene assigned.
- 3(S)-hydroxy-11-cis-eicosenoyl-CoA ⇌ trans,cis-2,11-eicosadienoyl-CoA + water in the endoplasmic reticulum. RE3228, no gene assigned.
- trans,cis-2,11-eicosadienoyl-CoA + proton + NADPH(4-) ⇌ 11-cis-eicosenoyl-CoA + NADP(3-) in the endoplasmic reticulum. RE3229, no gene assigned.
- 11-cis-eicosenoyl-CoA + proton + malonyl-CoA(5-) → 3-oxo-13cis-docosenoyl-CoA + carbon dioxide + coenzyme A(4-) in the endoplasmic reticulum. RE3225, encoded by HGNC:14416 or HGNC:14418 or HGNC:15829 or HGNC:21308.
- 3-oxo-13cis-docosenoyl-CoA + proton + NADPH(4-) ⇌ 3(S)-hydroxy-13cis-docosenoyl-CoA + NADP(3-) in the endoplasmic reticulum. RE3230, no gene assigned.
- 3(S)-hydroxy-13cis-docosenoyl-CoA ⇌ trans,cis-2,13-docosadienoyl-CoA + water in the endoplasmic reticulum. RE3231, no gene assigned.
- trans,cis-2,13-docosadienoyl-CoA + proton + NADPH(4-) ⇌ cis-13-docosenoyl-CoA + NADP(3-) in the endoplasmic reticulum. RE3232, no gene assigned.
- cis-13-docosenoyl-CoA + proton + malonyl-CoA(5-) → 3-oxo-cis-15-tetracosaenoyl-CoA + carbon dioxide + coenzyme A(4-) in the endoplasmic reticulum. RE3226, encoded by HGNC:14416 or HGNC:14418 or HGNC:15829 or HGNC:21308.
- 3-oxo-cis-15-tetracosaenoyl-CoA + proton + NADPH(4-) ⇌ 3(S)-hydroxy-cis-15-tetracosaenoyl-CoA + NADP(3-) in the endoplasmic reticulum. RE3234, no gene assigned.
- 3(S)-hydroxy-cis-15-tetracosaenoyl-CoA ⇌ trans,cis-2,15-tetracosadienoyl-CoA + water in the endoplasmic reticulum. RE3235, no gene assigned.
- trans,cis-2,15-tetracosadienoyl-CoA + proton + NADPH(4-) ⇌ (15Z)-tetracosenoyl-CoA(4-) + NADP(3-) in the endoplasmic reticulum. RE3236, no gene assigned.
- 3-oxo-cis-9-octadecenoyl-CoA + proton + NADPH(4-) ⇌ 3(S)-hydroxy-cis-9-octadecenoyl-CoA + NADP(3-) in the endoplasmic reticulum. RE3242, no gene assigned.
- 3(S)-hydroxy-cis-9-octadecenoyl-CoA ⇌ trans,cis-2,9-octadecadienoyl-CoA + water in the endoplasmic reticulum. RE3243, no gene assigned.
- trans,cis-2,9-octadecadienoyl-CoA + proton + NADPH(4-) ⇌ NADP(3-) + oleoyl-CoA(4-) in the endoplasmic reticulum. RE3244, no gene assigned.
- proton + malonyl-CoA(5-) + oleoyl-CoA(4-) → 3-oxo-11-cis-eicosenoyl-CoA + carbon dioxide + coenzyme A(4-) in the endoplasmic reticulum. RE3224, encoded by HGNC:14416 or HGNC:14418 or HGNC:15829 or HGNC:21308.
- 3-hydroxyoctadecanoyl-CoA ⇌ water + trans-2-octadecenoyl-CoA in the nucleus. RE0582 (EC 4.2.1.134), no gene assigned.
- proton + NADPH(4-) + trans-2-octadecenoyl-CoA → NADP(3-) + stearoyl-CoA(4-) in the nucleus. RE0583 (EC 1.3.1, 1.3.1.38, 1.3.1.93), no gene assigned.
- palmitoleoyl-CoA(4-) + proton + malonyl-CoA(5-) → 3-oxo-cis-9-octadecenoyl-CoA + carbon dioxide + coenzyme A(4-) in the cytoplasm. RE3241, encoded by HGNC:14415 or HGNC:14416 or HGNC:15829 or HGNC:21308.
- palmitoleoyl-CoA(4-) + proton + malonyl-CoA(5-) → 3-oxo-cis-9-octadecenoyl-CoA + carbon dioxide + coenzyme A(4-) in the endoplasmic reticulum. RE3241, encoded by HGNC:14416 or HGNC:14418 or HGNC:15829 or HGNC:21308.